A KEGG organism pathway
Organism: Streptococcus agalactiae CJB111 (Prokaryotes > Bacteria > Bacilli > Streptococcus)
Derived from the reference map by orthology, which does not show that the pathway is active here.

## Reactions
  CDP-choline + (FucNAc4N)1 (GalNAc)2 (Glc)1 (Rib-ol)1 (P)1 (PP-Und)1 => (Cho)1 (FucNAc4N)1 (GalNAc)2 (Glc)1 (Rib-ol)1 (P)2 (PP-Und)1. CDP-choline + G13199 <=> CMP + G13200 (R12821, EC 2.7.8.-). Catalysed by lipopolysaccharide cholinephosphotransferase: ID870_02545.
  di-trans,poly-cis-Undecaprenyl diphosphate => di-trans,poly-cis-Undecaprenyl phosphate. di-trans,poly-cis-Undecaprenyl diphosphate + H2O <=> di-trans,poly-cis-Undecaprenyl phosphate + Orthophosphate (R05627, EC 3.6.1.27). Catalysed by undecaprenyl-diphosphatase: ID870_08755.
  D-Alanine + (DAG)1 (Glc)2 (GlcNAc)1 (Gro)2 (*)1 (P)2 => (Ala)1 (DAG)1 (Glc)2 (GlcNAc)1 (Gro)2 (*)1 (P)2. ATP + D-Alanine + G13185 <=> AMP + Diphosphate + G13186 (R12812, EC 6.1.1.13). Catalysed by D-alanine--poly(phosphoribitol) ligase subunit 1: dltA (ID870_00720); membrane protein involved in D-alanine export: dltB (ID870_00725); D-alanine transfer protein: dltD (ID870_00735); D-alanine--poly(phosphoribitol) ligase subunit 2: dltC (ID870_00730).
  D-Alanine + (DAG)1 (Gal)2 (Glc)1 (Gro)2 (*)1 (P)2 => (Ala)1 (DAG)1 (Gal)2 (Glc)1 (Gro)2 (*)1 (P)2. ATP + D-Alanine + G13192 <=> AMP + Diphosphate + G13193 (R12904, EC 6.1.1.13). Catalysed by D-alanine--poly(phosphoribitol) ligase subunit 1: dltA; membrane protein involved in D-alanine export: dltB; D-alanine transfer protein: dltD; D-alanine--poly(phosphoribitol) ligase subunit 2: dltC.
  UDP-N-acetyl-D-glucosamine + di-trans,poly-cis-Undecaprenyl phosphate => N-Acetyl-alpha-D-glucosaminyl-diphospho-ditrans,octacis-undecaprenol. UDP-N-acetyl-D-glucosamine + di-trans,poly-cis-Undecaprenyl phosphate <=> N-Acetyl-alpha-D-glucosaminyl-diphospho-ditrans,octacis-undecaprenol + UMP (R12859, EC 2.7.8.33). Catalysed by UDP-GlcNAc:undecaprenyl-phosphate/decaprenyl-phosphate GlcNAc-1-phosphate transferase: ID870_08745.
  D-Alanine + alpha-Glycosylated WTA => (Ala)1 (Glc)1 (GlcNAc)1 (Gro)2 (ManNAc)1 (*)1 (P)2 (PP-Und)1. ATP + D-Alanine + alpha-Glycosylated WTA <=> AMP + Diphosphate + G13180 (R12863, EC 6.1.1.13). Catalysed by D-alanine--poly(phosphoribitol) ligase subunit 1: dltA; membrane protein involved in D-alanine export: dltB; D-alanine transfer protein: dltD; D-alanine--poly(phosphoribitol) ligase subunit 2: dltC.
  D-Alanine + beta-Glycosylated WTA => (Ala)1 (Glc)1 (GlcNAc)1 (Gro)1 (ManNAc)1 (Rib-ol)2 (*)1 (P)3 (PP-Und)1. ATP + D-Alanine + beta-Glycosylated WTA <=> AMP + Diphosphate + G13171 (R12867, EC 6.1.1.13). Catalysed by D-alanine--poly(phosphoribitol) ligase subunit 1: dltA; membrane protein involved in D-alanine export: dltB; D-alanine transfer protein: dltD; D-alanine--poly(phosphoribitol) ligase subunit 2: dltC.
  D-Alanine + alpha-O-GlcNAcylated WTA => (Ala)1 (GlcNAc)2 (Gro)2 (ManNAc)1 (Rib-ol)1 (*)1 (P)3 (PP-Und)1. ATP + D-Alanine + alpha-O-GlcNAcylated WTA <=> AMP + Diphosphate + G13175 (R12871, EC 6.1.1.13). Catalysed by D-alanine--poly(phosphoribitol) ligase subunit 1: dltA; membrane protein involved in D-alanine export: dltB; D-alanine transfer protein: dltD; D-alanine--poly(phosphoribitol) ligase subunit 2: dltC.
  D-Alanine + beta-O-GlcNAcylated WTA => (Ala)1 (GlcNAc)2 (Gro)2 (ManNAc)1 (Rib-ol)1 (*)1 (P)3 (PP-Und)1. ATP + D-Alanine + beta-O-GlcNAcylated WTA <=> AMP + Diphosphate + G13177 (R12873, EC 6.1.1.13). Catalysed by D-alanine--poly(phosphoribitol) ligase subunit 1: dltA; membrane protein involved in D-alanine export: dltB; D-alanine transfer protein: dltD; D-alanine--poly(phosphoribitol) ligase subunit 2: dltC.
  D-Alanine + (GlcNAc)2 (Gro)2 (ManNAc)1 (Rib-ol)1 (*)1 (P)3 (PP-Und)1 => (Ala)1 (GlcNAc)2 (Gro)2 (ManNAc)1 (Rib-ol)1 (*)1 (P)3 (PP-Und)1. ATP + D-Alanine + G13178 <=> AMP + Diphosphate + G13179 (R12875, EC 6.1.1.13). Catalysed by D-alanine--poly(phosphoribitol) ligase subunit 1: dltA; membrane protein involved in D-alanine export: dltB; D-alanine transfer protein: dltD; D-alanine--poly(phosphoribitol) ligase subunit 2: dltC.
  Phosphatidylglycerol + Glc2-DAG => GroP-Glc2DAG. Phosphatidylglycerol + Glc2-DAG <=> 1,2-Diacyl-sn-glycerol + GroP-Glc2DAG (R12900, EC 2.7.8.20). Catalysed by lipoteichoic acid synthase: ID870_02730.
  Phosphatidylglycerol + GroP-Glc2DAG => Polyglycerolphosphate lipoteichoic acid. n Phosphatidylglycerol + GroP-Glc2DAG <=> n 1,2-Diacyl-sn-glycerol + Polyglycerolphosphate lipoteichoic acid (R12901). Catalysed by lipoteichoic acid synthase: ID870_02730.
  UDP-D-glucose + 1,2-Diacyl-sn-glycerol => alpha-Glc-DAG. UDP-D-glucose + 1,2-Diacyl-sn-glycerol <=> UDP + alpha-Glc-DAG (R12902, EC 2.4.1.337). Catalysed by 1,2-diacylglycerol 3-alpha-glucosyltransferase: ID870_05720.
  Phosphatidylglycerol + GroP-Gal-Glc-DAG => Polyglycerolphosphate lipoteichoic acid. n Phosphatidylglycerol + GroP-Gal-Glc-DAG <=> n 1,2-Diacyl-sn-glycerol + Polyglycerolphosphate lipoteichoic acid (R12813). Catalysed by lipoteichoic acid synthase: ID870_02730.

## Other genes on the map
  ID870_03485: LCP family protein [K01005; EC 2.7.8.-]
  ID870_06425: LCP family protein [K01005; EC 2.7.8.-]
  ID870_07490: LCP family protein [K01005; EC 2.7.8.-]

The pathway described above: Teichoic acid biosynthesis - Streptococcus agalactiae CJB111
KEGG pathway sagj00552
Class: Metabolism > Glycan biosynthesis and metabolism

Teichoic acids (TAs) are a class of cell surface glycopolymers found in the cell wall of Gram-positive bacteria. They are anionic polymers consisting of glycerol phosphate (GroP) or ribitol phosphate (RboP) repeat units linked by phosphodiester bonds. There are two types of teichoic acids: wall teichoic acid (WTA), which is attached to peptidoglycan by a disaccharide linkage unit, and lipoteichoic acid (LTA), which is attached to the plasma membrane by the Glc-DAG anchor. The repat units of both WTA and LTA may further be modified by glycosyl residues and/or D-alanine esters, generating structural variations.
